One subsystem of Carica_papaya_SEED_model (dengxiao01/model_contorl), a genome-scale metabolic model of Carica papaya: 3 reactions and 2 genes.
The model file names no subsystems; reactions are grouped by the subsystem or pathway that their identifiers have in BiGG, VMH, KEGG or MetaCyc, so a group may be only a fragment of its pathway.

- NADPH + Ox-Thioredoxin → NADP + H+ + Red-Thioredoxin in the cytosol_0. NADPH thioredoxin reductase (EC 1.8.1.9), encoded by evm.model.supercontig_6.349 or evm.model.supercontig_967.2.
- NADPH + Ox-Thioredoxin → NADP + H+ + Red-Thioredoxin in the stroma_0. NADPH thioredoxin reductase d0 (EC 1.8.1.9), encoded by evm.model.supercontig_6.349 or evm.model.supercontig_967.2.
- NADPH + Ox-Thioredoxin → NADP + H+ + Red-Thioredoxin in the mitochondria_0. NADPH thioredoxin reductase m0 (EC 1.8.1.9), encoded by evm.model.supercontig_6.349 or evm.model.supercontig_967.2.

Subsystem: thioredoxin pathway